Lactobacillus rhamnosus strain Lrh29 (Tjmoutinho/Lactobacillus): Tryptophan metabolism
Organism: Lacticaseibacillus rhamnosus
4 reactions and 4 genes.
The model file names no subsystems; reactions are grouped by the subsystem or pathway that their identifiers have in BiGG, VMH, KEGG or MetaCyc, so a group may be only a fragment of its pathway.

1. rxn03366 (rxn03366_c), EC 1.2.1.-
   H2O + NADP + 5-(2'-Formylethyl)-4,6-dihydroxypicolinate <-> NADPH + 2 H+ + 5-(2'-Carboxyethyl)-4,6-dihydroxypicolinate  (cytosol)
   Genes: 47715_._141_._peg_._1173 or 47715_._141_._peg_._3135

2. rxn03365 (rxn03365_c), EC 1.2.1.-
   H2O + NAD + 5-(2'-Formylethyl)-4,6-dihydroxypicolinate <-> NADH + 2 H+ + 5-(2'-Carboxyethyl)-4,6-dihydroxypicolinate  (cytosol)
   Genes: 47715_._141_._peg_._1173 or 47715_._141_._peg_._3135

3. 2-oxoadipate dehydrogenase complex (rxn01418_c), EC 1.2.4.2, 1.8.1.4, 2.3.1.61
   NAD + CoA + H+ + 2-Oxoadipate <-> NADH + CO2 + Glutaryl-CoA  (cytosol)
   Genes: 47715_._141_._peg_._1000

4. Indole-3-acetamide amidohydrolase (rxn02222_c), EC 3.5.1.4
   H2O + Indole-3-acetamide -> NH3 + Indoleacetate  (cytosol)
   Genes: 47715_._141_._peg_._2673